One subsystem of AGORA2 Enterococcus faecalis 7330257 1, a genome-scale metabolic model of Enterococcus faecalis 7330257 1, version 2.01: 17 reactions and 22 genes.

1. acetaldehyde dehydrogenase (acetylating), EC 1.2.1.10
   Acetaldehyde + CoA + NAD+ ⇌ Acetyl-CoA + H+ + NADH  (cytosol)
   Genes: Q9W_RS05880 or Q9W_RS11590

2. Acetyl-CoA:carbon-dioxide ligase (ADP-forming), EC 6.4.1.2
   Acetyl-CoA + Carboxybiotin-carboxyl-carrier protein → Holocarboxylase (biotin covalent bound to Lys residue of apoC) + Malonyl-CoA  (cytosol)
   Genes: Q9W_RS10640 and Q9W_RS10635

3. Pyruvate-flavodoxin oxidoreductase (EC 1.2.7.-), EC 1.2.7.1
   Acetyl-CoA + CO2 + Reduced ferredoxin ⇌ CoA + Oxidized ferredoxin + H+ + Pyruvate  (cytosol)
   Genes: Q9W_RS08155 or Q9W_RS09430

4. pyruvate formate lyase, EC 2.3.1.54
   CoA + Pyruvate → Acetyl-CoA + Formate  (cytosol)
   Genes: Q9W_RS05825 or Q9W_RS05820

5. phosphotransacetylase, EC 2.3.1.8
   Acetyl-CoA + phosphate ⇌ Acetyl phosphate + CoA  (cytosol)
   Genes: Q9W_RS11330

6. acetate kinase, EC 2.7.2.1
   Acetate + ATP ⇌ Acetyl phosphate + ADP  (cytosol)
   Genes: Q9W_RS07285

7. alcohol dehydrogenase (glycerol), EC 1.1.1.1
   D-Glyceraldehyde + H+ + NADH ⇌ Glycerol + NAD+  (cytosol)
   Genes: Q9W_RS11590 or Q9W_RS05925

8. alcohol dehydrogenase (butanol), EC 1.1.1.-
   butanol + NAD+ ⇌ Butanal + H+ + NADH  (cytosol)
   Genes: unknown gene and Q9W_RS17365

9. Dihydroxyacetone phosphotransferase, EC 2.7.1.121
   glycerone + Phosphoenolpyruvate → Dihydroxyacetone phosphate + Pyruvate  (cytosol)
   Genes: Q9W_RS04925 or Q9W_RS04925 or Q9W_RS04935 or Q9W_RS04930

10. Methylglyoxal Synthase, EC 4.2.3.3
   Dihydroxyacetone phosphate → methylglyoxal + phosphate  (cytosol)
   Genes: Q9W_RS11395

11. Lactoylglutathione Lyase, EC 4.4.1.5
   Reduced glutathione + methylglyoxal → (R)-S-lactoylglutathionate(1-)  (cytosol)
   Genes: Q9W_RS03840

12. Hydroxyacylglutathione Hydrolase, EC 3.1.2.6
   H2O + (R)-S-lactoylglutathionate(1-) → Reduced glutathione + H+ + D-lactate  (cytosol)
   Genes: Q9W_RS09005

13. Lactaldehyde Dehydrogenase, EC 1.2.1.22
   H2O + (S)-lactaldehyde + NAD+ → 2 H+ + L-lactate + NADH  (cytosol)
   Genes: Q9W_RS17645

14. L-Lactate dehydrogenase, irreversible
   2 Ferricytochrome c + L-lactate → 2 Ferrocytochrome C + 2 H+ + Pyruvate  (cytosol)
   Genes: Q9W_RS17650 or Q9W_RS12785

15. L-Lactate dehydrogenase (ubiquinone), EC 1.1.2.3
   L-lactate + Ubiquinone-8 → Pyruvate + Ubiquinol-8  (cytosol)
   Genes: Q9W_RS17650 or Q9W_RS12785

16. L-Lactate dehydrogenase (menaquinone), EC 1.1.2.3
   L-lactate + Menaquinone 8 → Menaquinol 8 + Pyruvate  (cytosol)
   Genes: Q9W_RS17650 or Q9W_RS12785

17. Malic Enzyme (NADP), EC 1.1.1.40
   L-malate + NADP+ → CO2 + NADPH + Pyruvate  (cytosol)
   Genes: Q9W_RS04165

Genes: Q9W_RS05880, Q9W_RS11590, Q9W_RS10640, Q9W_RS10635, Q9W_RS07285, Q9W_RS05925, Q9W_RS17365, Q9W_RS04925, Q9W_RS04935, Q9W_RS04930, Q9W_RS09005, Q9W_RS17645, Q9W_RS03840, Q9W_RS17650, Q9W_RS12785, Q9W_RS04165, Q9W_RS11395, Q9W_RS05825, Q9W_RS05820, Q9W_RS08155, Q9W_RS09430, Q9W_RS11330

Subsystem: Pyruvate metabolism